AGORA2 Lactobacillus rhamnosus LRHMDP3: Exchange/demand reaction
Organism: Lactobacillus rhamnosus LRHMDP3
502 reactions and 129 genes.
Reactions are grouped by the subsystem they have in other AGORA2 strains.

1. Demand for ATP, Cytosolic
   ATP + H2O → ADP + H+ + phosphate  (cytoplasm)
   MetaNetX MNXR892

2. DNA replication
   → DNA replication  (cytoplasm)
   Genes: (LRHMDP3_RS10530 or WP_005716644.1) and unknown gene and LRHMDP3_RS11840 and LRHMDP3_RS07265 and LRHMDP3_RS00870 and LRHMDP3_RS10550 and LRHMDP3_RS11660 and unknown gene and LRHMDP3_RS12595 and (LRHMDP3_RS12035 or WP_005715412.1 or WP_032954947.1) and (EL173_RS07185 or LRHMDP3_RS11655) and LRHMDP3_RS12495 and LRHMDP3_RS11620 and (LRHMDP3_RS10535 or gyrB) and LRHMDP3_RS11705 and LRHMDP3_RS07270 and (WP_005715619.1 or LRHMDP3_RS11805) and LRHMDP3_RS10555 and LRHMDP3_RS00900 and (ssb or LRHMDP3_RS10510 or LRHMDP3_RS10520 or WP_005716158.1 or LRHMDP3_RS03995 or WP_005709832.1) and LRHMDP3_RS11845 and (LRHMDP3_RS12980 or WP_005715532.1) and LRHMDP3_RS11460

3. Protein biosynthesis
   → Protein biosynthesis  (cytoplasm)
   Genes: LRHMDP3_RS12680 and LRHMDP3_RS02745 and LRHMDP3_RS02750 and LRHMDP3_RS04675 and unknown gene and LRHMDP3_RS02770 and unknown gene and LRHMDP3_RS02810 and LRHMDP3_RS02800 and (LRHMDP3_RS06505 or LRHMDP3_RS02530) and LRHMDP3_RS10000 and LRHMDP3_RS12815 and LRHMDP3_RS10505 and (WP_005715483.1 or LRHMDP3_RS12590) and LRHMDP3_RS02755 and LRHMDP3_RS07280 and LRHMDP3_RS00560 and LRHMDP3_RS02775 and LRHMDP3_RS02635 and LRHMDP3_RS01120 and LRHMDP3_RS02795 and LRHMDP3_RS02710 and LRHMDP3_RS02805 and LRHMDP3_RS11265 and LRHMDP3_RS11470 and LRHMDP3_RS12105 and LRHMDP3_RS13125 and LRHMDP3_RS00565 and LRHMDP3_RS02820 and LRHMDP3_RS12130 and LRHMDP3_RS02785 and LRHMDP3_RS05015 and LRHMDP3_RS12945 and LRHMDP3_RS05115 and LRHMDP3_RS12820 and LRHMDP3_RS12395 and LRHMDP3_RS02695 and LRHMDP3_RS11125 and LRHMDP3_RS10560 and LRHMDP3_RS01105 and (LRHMDP3_RS04705 or WP_005717177.1) and LRHMDP3_RS02705 and LRHMDP3_RS02630 and (LRHMDP3_RS0113755 or LRHMDP3_RS04260) and LRHMDP3_RS00945 and LRHMDP3_RS12445 and LRHMDP3_RS12975 and LRHMDP3_RS02760 and LRHMDP3_RS02765 and LRHMDP3_RS02780 and LRHMDP3_RS12135 and LRHMDP3_RS07285 and LRHMDP3_RS06390 and LRHMDP3_RS01710 and LRHMDP3_RS02815 and LRHMDP3_RS12040 and LRHMDP3_RS00610 and LRHMDP3_RS00075 and LRHMDP3_RS12940 and LRHMDP3_RS12555 and LRHMDP3_RS0113260 and LRHMDP3_RS02730 and LRHMDP3_RS00615 and LRHMDP3_RS12690 and LRHMDP3_RS11465 and LRHMDP3_RS12465 and LRHMDP3_RS02790 and LRHMDP3_RS11940 and LRHMDP3_RS02735 and LRHMDP3_RS04835 and LRHMDP3_RS02740 and LRHMDP3_RS07290 and LRHMDP3_RS02265 and LRHMDP3_RS11095 and LRHMDP3_RS10515 and LRHMDP3_RS12045 and LRHMDP3_RS02825

4. RNA transcription
   → RNA transcription  (cytoplasm)
   Genes: LRHMDP3_RS11720 and (LRHMDP3_RS00630 or LRHMDP3_RS08455 or LRHMDP3_RS04280) and (WP_005715469.1 or EL173_RS10310 or LRHMDP3_RS12500) and LRHMDP3_RS02700 and (LRHMDP3_RS12030 or WP_029606614.1) and LRHMDP3_RS00625 and LRHMDP3_RS08255 and (LRHMDP3_RS10565 or rnpA) and unknown genes and LRHMDP3_RS12345 and LRHMDP3_RS12450 and LRHMDP3_RS08260

Boundary reactions, cytoplasm, leaves the system: 5-Methylthio-D-ribose; glycolaldehyde; Hydroquinone; Sodium; 5-Deoxyadenosine; KDO(2)-lipid IV(A) with laurate; teichuronic acid (GlcA + GalNac, 45 repeating unit).

Boundary reactions, cytoplasm, both ways: 4,5-dihydroxy-2,3-pentanedione; Produced biomass; Peptidoglycan polymer (n-1 subunits).

Boundary reactions, extracellular, both ways: 1-hydroxy S-ibuprofen; 1-hydroxy S-ibuprofen-glucuronide; 1-OH-midazolam-glucuronide; 1-OH-midazolam; 2-hydroxy-atorvastatin-acid / ortho-hydroxy-atorvastatin acid; 2-hydroxy-atorvastatin-acyl-glucuronide; 2-hydroxy-atorvastatin-lactone / ortho-hydroxy-atorvastatin lactone; 2-hydroxy-atorvastatin-lactone-glucuronide; 2-hydroxy-S-ibuprofen; 2-hydroxy S-ibuprofen-glucuronide; 2-Hydroxycarbamazepine; 2-Hydroxy Carbamazepine Glucuronide; 2-Hydroxymetronidazole; 2-Hydroxymetronidazole Glucuronide; 3-hydroxy S-ibuprofen; 3-hydroxy S-ibuprofen-glucuronide; 3-methoxy-acetaminophen; 3-Hydroxycarbamazepine; 3-Hydroxy Carbamazepine Glucuronide; 3-Hydroxydesloratadine; 3-Hydroxydesloratadine Glucuronide; 3-Hydroxy N-Desethylamiodarone (3-Hydroxy_MDEA) (M8); 3-Hydroxy N-Desethylamiodarone Glucuronide (3-Hydroxy_MDEA_Glc) (M15); 3-Hydroxymorphinan; 3-Hydroxymorphinan O-Glucuronide; 4-Aminobutanoate; 4-Aminobenzoate; 4-Amino-5-hydroxymethyl-2-methylpyrimidine; 4-Dehydroxytempol; 4-Dehydroxytempol 1-O-Glucuronide; 4-OH-midazolam-glucuronide; 4-Hydroxydiclofenac; 4-Hydroxydiclofenac Glucuronide; 4-Hydroxybenzyl Ketoprofen; 4-Hydroxybenzyl Ketoprofen Glucuronide; 4-Hydroxy Levamisole (M1); 4-Hydroxy Levamisole Glucuronide; 4-Hydroxymethamphetamine; 4-Hydroxymethamphetamine Glucuronide; 4-Hydroxypropanolol; 4-Hydroxypropranolol Glucuronide; 4-Hydroxytriazolam; 4-Hydroxy Triazolam Glucuronide; 4-Hydroxyvoriconazole; 4-Hydroxyvoriconazole Glucuronide; 4-OH-midazolam; 5-Methyltetrahydrofolate; 5-Hydroxy-Sulfapyridine; 5-Hydroxy-Sulfapyridine-O-Glucuronide; 5-hydroxy-fluvastatin; 5-hydroxy-fluvastatin-glucuronide; 6-beta-OH-gliclazide; 6-beta-OH-gliclazide-glucuronide; 6-hydroxy-fluvastatin; 6-hydroxy-fluvastatin-glucuronide; 7-Aminoclonazepam; 7-beta-OH-gliclazide; 7-beta-OH-gliclazide-glucuronide; 7-hydroxy-Efavirenz; 7-hydroxy-Efavirenz Glucuronide; 8,14-Dihydroxyefavirenz; 8,14-Dihydroxyefavirenz Glucuronide; 8-hydroxy-Efavirenz; 8-hydroxy-Efavirenz Glucuronide; chenodeoxycholate; L-cysteate(1-); N-Hydroxylated Phenacetin; N-Hydroxylated Phenacetin Glucuronide; R-6-Hydroxywarfarin; R-6-Hydroxywarfarin Glucuronate; R-7-Hydroxywarfarin; R-7-Hydroxy Warfarin Glucuronate; R-8-Hydroxywarfarin; R-8-Hydroxywarfarin Glucuronate; S-4-Hydroxywarfarin; S-4-Hydroxywarfarin Glucuronate; S-6-Hydroxywarfarin; S-6-Hydroxywarfarin Glucuronate; Acetate; Acetyl 4-Aminobenzoylglycine; Acetyl 4-Aminobenzoylglycine Glucuronide; Acetaldehyde; N-acetyl-D-glucosamine; acetaminophen/ paracetamol; Acetaminophen Glucuronide; Acetaminophen glucuronide; (R)-Acetoin; Adenine; Adenosylcobalamin; D-alanine; L-alanine; L-alanyl-L-aspartate; L-alanyl-L-glutamine; L-alanyl-L-glutamate; L-alanylglycine; L-alanyl-L-histidine; L-alanyl-L-leucine; L-alanyl-L-threonine; Allantoin; 4-Hydroxyalprazolam; 4-Hydroxyalprazolam Glucuronide; Alpha-Hydroxyalprazolam; Alpha-Hydroxyalprazolam Glucuronide; Desmethylalfentanil (AM14); Desmethylalfentanil Glucuronide (AM14 Glucuronide); AM1c (cyclosporine); AM1c-glucuronide (cyclosporine); N-(4-Hydroxyphenyl)Propanamide (AM5); N-(4-Hydroxyphenyl)Propanamide Glucuronide (AM5 Glucuronide); Desmethylnoralfentanil (AM6); Desmethylnoralfentanil Glucuronide (AM6 Glucuronide); Amiodarone; Carboxylamiodarone (M12); Carboxylamiodarone Glucuronide (M19); Amiodarone Glucuronide (M16); 4-Aminobenzoylglycine; 4-Aminobenzoylglycine Glucuronide; Oxidation Product Of M3 M6; Amantadine M6 Glucuronide; 7-Amino Nitrozepam; L-arabinose; Arbutin; L-arginine; Arsenobetaine; L-asparagine; L-aspartate; atorvastatin-acid; atorvastatin-acyl-glucuronide / G2; atorvastatin-ether-glucuronide -G1; atorvastatin-lactone; atorvastatin-lactone-ether-glucuronide / G3; (Bis-(P-Hydroxyphenyl)-Pyridyl-2-Methane; Bis-(P-Hydroxy-Phenyl)-Pyridyl-2-Methane Glucuronide; BILR 355; BILR M10; BILR M12; BILR M14; BILR M15; BILR M16; BILR M7; Bosentan; Bosentan Glucuronide; R R 2 3 Butanediol; Biotin; butanesulfonate; benzoate; Benzoic Acid Glucuronide; Benzamide; calcium(2+); S-carboxy ibuprofen.

Boundary reactions, extracellular, both ways: S-carboxy ibuprofen glucuronide; Carbamazepine; Carbamazepine Glucuronide; Cadmium; CD6168; CD6168 Glucuronide; cellobiose; L-cysteinylglycine; Chloramphenicol; Chloramphenicol 3-Glucuronide; Choline; Cholate; Choline sulfate; Citrate; Chloride; Celecoxib; Carboxycelecoxib; Carboxycelecoxib Glucuronide; Celecoxib Glucuronide; Clopidogrel Carboxylic Acid; Clopidogrel Acyl-Beta-D-Glucuronide; Carbon dioxide; Co2+; L-Carnitine; cerivastatin-M1; cerivastatin-M23; cytosine; crotonobetaine; Cu2+; cerivastatin-M1-glucuronide; cerivastatin-M23-glucuronide; L-cysteine; Clonazepam; Deaminated Amiodarone (M5); Deaminated Amiodarone Glucuronide (M14); Diclofenac; Diclofenac Acyl Glucuronide; Di-N-Desethylamiodarone (DDEA); Di-N-Desethylamiodarone Glucuronide Conjugate (DDEA_Glc); Desmethylastemizole; Desmethylastemozole Glucuronide; Dextrin; Gemcitabine; 2,2-Difluorodeoxyuridine; glycochenodeoxycholate; Digoxin; Digoxin 16-Glucuronide; Deleobuvir; Deleobuvir Glucuronide; 5-O-Desmethyl Donepezil; 6-O-Desmethyldonepezil; Donepezil Metabolite M11; Donepezil Metabolite M12; Donepezil Metabolite M13; Donepezil Metabolite M14; Donepezil Metabolite M9; Etravarine Dihydroxylated (M4, M5, M6); Etravarine Dihydroxylated Glucuronide; Dihydroxyvoriconazole; Dihydroxyvoriconazole Glucuronide; 2-deoxy-D-ribose; Dextrorphan; Dextrorphan O-Glucuronide; Efavirenz; Efavirenz Glucuronide; Eltrombopag; Eltrombopag Glucuronide (M2); Eltrombopag M3 (Glucuronide Conjugate); Eltrombopag M4 (Glucuronide Conjugate); Estradiol c; Estriol c; Estrone cytosol; ethanesulfonate; Ethanol; Ezetimibe; Ezetimibe Glucuronide; Fe2+; Fe3+; Folate; Formate; D-Fructose; fluvastatin; fluvstatin-glucuronide; des-isopropyl-dihydro-fluvastatin-tetranor; des-isopropyl-dihydro-fluvastatin-tetranor-glucuronide; galactitol; D-Glucosamine; gamma-butyrobetaine; glycocholate; glucuronide-conjugate of 3-methoxy-acetaminophen; D-glucose; D-gluconate; D-glucuronate; L-glutamine; Galantamine; Galantamine Glucuronide; L-glutamate; Glycine; Glycyl-L-asparagine; Glycyl-L-aspartate; glycine betaine; Glycerol; Glycerol 3-phosphate; Gly-Cys; Glycyl-L-glutamine; Glycyl-L-glutamate; Glycylleucine; Glycyl-L-methionine; Glycylphenylalanine; Glycylproline; Glycyl-L-tyrosine; Gemfibrozil; Gemfibrozil 1-O-Beta-Glucuronide; Gemfibrozil M1 (4-Ring Hydroxylated Metabolite); Gemfibrozil M2 (Benzyl Alcohol Metabolite); Gemfibrozil M3 (Benzoic Acid Metabolite); M3 Glucuronide; M2 Glucuronide; M1 Glucuronide; glucuronide-thiomethyl-acetaminophen conjugate; Guanine; proton; Water; Hydrogen sulfide; hexanesulfonate; Hg2+; L-histidine; Hesperetin; Hesperetin 3,7-Diglucuronide; Hesperetin 3-O-Glucuronide (Aglycone Of Hesperidin); Hesperetin 3-O-Sulfate; Hesperetin 3-O-Glucuronide 7-Sulfate; Hesperetin 7-O-Glucuronide (Aglycone Of Hesperidin); Hesperetin 7-O-Sulfate; Hesperetin 7-O-Glucuronide 3-Sulfate; ibuprofen-S; ibuprofen acyl glucuronide; L-isoleucine; Indomethacin; Indomethacin Glucuronide; myo-inositol; Chicory inulin; Indinavir; Indanyl Glucuronide M1; Isethionic acid; Isosorbide 5-Mononitrate; Isosorbide 5-Mononitrate 2-Beta-D-Glucuronide; potassium; Kestose (2 fru, 1 glc inulin-type fructo-oligosaccharide); Kestopentaose (4 fru, 1 glc inulin-type fructo-oligosaccharide).

Boundary reactions, extracellular, both ways: Kestotetraose (3 fru, 1 glc inulin-type fructo-oligosaccharide); Ketoprofen (2-(3-Benzoylphenyl)Propionic Acid); Ketoprofen Glucuronide; D-lactate; L-lactate; Lactose; L-leucine; Losartan-E3174/ losartan-M6; Losartan; Losartan-N1-glucuronide; Losartan-M4 (glucuronide derivative); Losartan-N2-glucuronide / Losartan-M7; L-lysine; Maltose; Maltohexaose; maltotriose; D-Mannose; mannotriose (beta-1,4); Midazolam; Midazolam Glucuronide; Midazolam-Glucuronide; Melibiose; D-Methionine; L-methionine; L-methionyl-L-alanine; L-methionine-R-sulfoxide; L-Methionine Sulfoxide; magnesium; Misonidazole; Misonidazole Glucuronide; Mn2+; D-Mannitol; 3-(n-Morpholino)Propanesulfonic Acid; Menaquinone 7; Morphine; Morphine 3-Glucuronide; Morphine 6-Glucuronide; methanesulfonate; Metronidazole; Metronidazole Beta-D-Glucuronide; Sodium; Nicotinate; Nitrosochloramphenicol; Ammonium; Nitrate; Nisoldipine (M5); Nisoldipine (M5) Glucuronide; Norverapamil; Norverapamil Glucuronide; Nitrazepam, Benzalin, Neozepam; O2; octadecanoate (n-C18:0); O-Desmethylepigalantamine; O-Desmethylepigalantamine Glucuronide; O-Desmethylgalantamine; O-Desmethylgalantamine Glucuronide; Etravarine Monohydroxylated (M1, M2, M3); Etravarine Monohydroxylated Glucuronide (M7); P-Hydroxyphenobarbital; Phenobarbital O-Glucuronide; Lead; L-phenylalanine; Protoheme; p-hydroxyphenylpropionic acid; 3-(3-Hydroxyphenyl)Propionate Glucuronide; Phenacetin Glucuronide; hydrogenphosphate; (R)-Pantothenate; L-proline; Probenecid; Probenecid Acyl Beta-D-Glucuronide; Prontosil; Prontosil Glucuronide; Propranolol; Propranolol Glucuronide; Paroxetine Mi; Paroxetine Mii; Paroxetine Mii Glucuronide; Paroxetine Mi Glucuronide; Putrescine; pitavastatin; pitavastatin-glucuronide; pravastatin; pravastatin glucuronide; Pyridoxine; Ubiquinone-8; R406; Lactam N-Glucuronide Of R406; R529; Glucuronide R529; Regorafenib; Repaglinide; Repaglinide Acyl-Beta-D-Glucuronide; D-ribose; Riboflavin; SKF 104557 (N-Despropyl Ropinirole); SKF 104557 Carbamyl Glucuronide; SKF 96990; SKF 96990 Glucuronide; Hydroxy Ropinirole; SKF 89124 Glucuronide; rosuvastatin; rosuvastatin-glucuronide; Salicin; Sb-611855 (Intermediate Of M3); Sb_Y (Intermediate Of M4); D-glucitol; SCH 488128; SCH 57871; SCH 57871 Glucuronide; D-serine; L-serine; Nw 1689 (N-Dealkylated Safinamide); Nw 1689 Acyl Glucuronide; Sulfathiazole; Sulfathiazole Glucuronide; simvastatin-acyl-glucuronide; 2-Sulfamoylacetylphenol; 2-Sulfamoylacetylphenol Glucuronide; simvastatin dihydroxy acid form; SN-38; SN38 glucuronide; sulfate; Spermidine; Sulfinpyrazone; Sulfinpyrazone Glucuronide; Sulfinpyrazone Sulfone; Sulfinpyrazone Sulfone Glucuronide; Sitagliptin; Sitagliptin M3 (Ether Glucuronide Conjugate Of A Hydroxylated Derivative); Sitagliptin M4 (N-Carbomyl Glucuronide Conjugate); Stachyose; Succinate; Sucrose; sulfoacetate; D-tagatose; N-(2-Methyl-3-Chlorophenyl)-Anthranilic Acid; Taurine; taurocholate; taurochenodeoxycholate; Troglitazone; Troglitazone Glucuronide; 5,6,7,8-Tetrahydrofolate; Thiamin; L-threonine; thiomethyl-sulphoxide-conjugate-acetaminophen; Tolfenamic Acid; Tolfenamic Acid 1A; Tolfenamic Acid 1B; Tolfenamic Acid 1X.

Boundary reactions, extracellular, both ways: Tolfenamic Acid 2; Tolfenamic Acid 2A; Tolfenamic Acid 3; Tolfenamic Acid 4; N-(2-Hydroxymethyl-3-Chlorophenyl)-Anthranilic Acid; N-(2-Hydroxymethyl-3-Chloro-4-Hydroxyphenyl)-Anthranilic Acid; N-(2-Formyl-3-Chlorophenyl) Anthranilic Acid; N-(2-Methyl-3- Chloro-4-Hydroxyphenyl)-Anthranilic Acid; Tolfenamic Acid M4A; N-(2-Methyl-3-Chloro-5-Hydroxyphenyl)-Anthranilic Acid; Tolfenamic Acid M5A; Tolfenamic Acid M5B; N-(2-Carboxy-3-Chlorophenyl)-Anthranilic Acid; N-(2-Methyl-3-Chloro-4-Metoxyphenyl)-Anthranilic Acid; Telmisartan; Telmisartan Glucuronide; thiomethyl-conjugate-acetaminophen; Tolcapone; Tolcapone N-Acetyl Amino Metabolite; Tolcapone N-Acetyl Amino Glucuronide; Tolcapone Amine Derivative; Tolcapone Amine Glucuronide; Tolcapone 3-Beta-D-Glucuronide; Tempol 1-O-Glucuronide And 4-O-Glucoside; Tempol 4-O-Glucoside; Tempol 4-O-Glucuronide; Tempol Hydroxylamine; Trehalose; L-tryptophan; thiomethyl-sulphoxide-acetaminophen-glucuronide; Tyramine; L-tyrosine; uracil; Urea; L-valine; Xanthine; aldehydo-D-xylose; Zinc.